Ascorbate and aldarate metabolism in Streptococcus mutans serotype c (strain ATCC 700610 / UA159)
Subsystem of Path2Models BMID000000141469, a genome-scale metabolic model of Streptococcus mutans serotype c (strain ATCC 700610 / UA159). It holds 5 reactions and 11 genes.
The model assigns no subsystems; reactions are grouped by the KEGG pathway of their KEGG reaction, so a group may be only a fragment of its pathway. Arrows are two-way because the pipeline did not curate directions.

1. L-ribulose-5-phosphate 4-epimerase (MNXR4588_i), EC 5.1.3.4
   D-xylulose 5-phosphate(2-) <-> L-ribulose 5-phosphate(2-)  (intracellular)
   Genes: SMU_275 or MetaCyc_GC7Z_288_MONOMER

2. L-ribulose-5-phosphate 3-epimerase (MNXR5347_i), EC 5.-.-.-, 5.1.3.1, 5.1.3.22
   L-xylulose 5-phosphate(2-) <-> L-ribulose 5-phosphate(2-)  (intracellular)
   Genes: SMU_274 or MetaCyc_GC7Z_287_MONOMER

3. R07671 (MNXR60472_i), EC 2.7.1.69
   ascorbate + Protein N(pi)-phospho-L-histidine <-> Protein histidine + L-ascorbate-6-phosphate  (intracellular)
   Genes: SMU_270 or SMU_271 or SMU_272

4. R07677 (MNXR30752_i), EC 3.1.1.-
   H2O + L-ascorbate-6-phosphate <-> H(+) + 3-dehydro-L-gulonate 6-phosphate  (intracellular)
   Genes: SMU_290 or MetaCyc_GC7Z_300_MONOMER

5. 3-dehydro-L-gulonate-6-phosphate carboxy-lyase (MNXR3177_i), EC 4.1.1.85
   H(+) + 3-dehydro-L-gulonate 6-phosphate <-> L-xylulose 5-phosphate(2-) + CO(2)  (intracellular)
   Genes: SMU_273 or MetaCyc_GC7Z_286_MONOMER